Lactobacillus jensenii IM11 (Tjmoutinho/Lactobacillus): Fatty Acid Degradation
Organism: Lactobacillus jensenii IM11
3 reactions and 6 genes.
The model file names no subsystems; reactions are grouped by the subsystem or pathway that their identifiers have in BiGG, VMH, KEGG or MetaCyc, so a group may be only a fragment of its pathway.

1. (S)-3-Hydroxybutanoyl-CoA:NAD+ oxidoreductase, EC 1.1.1.211, 1.1.1.35
   NAD + (S)-3-Hydroxybutyryl-CoA <-> NADH + H+ + Acetoacetyl-CoA  (cytosol)
   Genes: 1434652_._3_._peg_._1198 or 1434652_._3_._peg_._1198

2. Acetyl-CoA:acetyl-CoA C-acetyltransferase, EC 2.3.1.9
   2 Acetyl-CoA <-> CoA + Acetoacetyl-CoA  (cytosol)
   Genes: 1434652_._3_._peg_._1354 or 1434652_._3_._peg_._1354

3. primary_alcohol:NAD+ oxidoreductase, EC 1.1.1.1, 1.1.1.71
   NAD + 1-Alcohol <-> NADH + H+ + RCHO  (cytosol)
   Genes: 1434652_._3_._peg_._265 or 1434652_._3_._peg_._95 or 1434652_._3_._peg_._96 or 1434652_._3_._peg_._97

Genes: 1434652_._3_._peg_._1198, 1434652_._3_._peg_._1354, 1434652_._3_._peg_._265, 1434652_._3_._peg_._95, 1434652_._3_._peg_._96, 1434652_._3_._peg_._97